One subsystem of Model Exported from COBRA Toolbox (hongzhonglu/yeast_GEM_multi_omics_analysis), a genome-scale metabolic model of Saccharomyces cerevisiae S288C: 25 reactions and 42 genes.

- acetaldehyde + H+ + NADH -> ethanol + NAD in the cytoplasm. mitochondrial alcohol dehydrogenase, encoded by ADH4 or ADH3.
- acetaldehyde + H2O + NAD -> acetate + 2 H+ + NADH in the cytoplasm. aldehyde dehydrogenase (acetylaldehyde, NAD), encoded by ALD4.
- D-fructose 1-phosphate <-> D-glyceraldehyde + dihydroxyacetone phosphate in the cytoplasm. D-fructose 1-phosphate D-glyceraldehyde-3-phosphate-lyase, encoded by FBA1.
- D-fructose 1,6-bisphosphate <-> dihydroxyacetone phosphate + glyceraldehyde 3-phosphate in the cytoplasm. fructose-bisphosphate aldolase, encoded by FBA1.
- sedoheptulose 1,7-bisphosphate <-> D-erythrose 4-phosphate + dihydroxyacetone phosphate in the cytoplasm. sedoheptulose 1,7-bisphosphate D-glyceraldehyde-3-phosphate-lyase, encoded by FBA1.
- dihydroxyacetone phosphate <-> glyceraldehyde 3-phosphate in the cytoplasm. triose-phosphate isomerase, encoded by TPI1.
- glyceraldehyde 3-phosphate + NAD + phosphate <-> 1,3-bisphospho-D-glycerate + H+ + NADH in the cytoplasm. glyceraldehyde-3-phosphate dehydrogenase, encoded by TDH3 or TDH1 or TDH2.
- 1,3-bisphospho-D-glycerate <-> 2,3-bisphospho-D-glyceric acid + H+ in the cytoplasm. diphosphoglyceromutase, encoded by GPM1.
- 1,3-bisphospho-D-glycerate + ADP <-> 3-phosphonato-D-glycerate(3-) + ATP in the cytoplasm. phosphoglycerate kinase, encoded by PGK1.
- 3-phosphonato-D-glycerate(3-) <-> 2-phospho-D-glyceric acid in the cytoplasm. phosphoglycerate mutase, encoded by YOR283W or GPM1.
- 2-phospho-D-glyceric acid <-> H2O + phosphoenolpyruvate in the cytoplasm. enolase, encoded by ERR2 or ENO1 or ENO2 or ERR3 or ERR1.
- ADP + H+ + phosphoenolpyruvate -> ATP + pyruvate in the cytoplasm. pyruvate kinase, encoded by CDC19 or PYK2.
- H+ + pyruvate -> acetaldehyde + CO2 in the cytoplasm. pyruvate decarboxylase, encoded by PDC6 or PDC1 or PDC5.
- acetaldehyde + H2O + NADP(+) -> acetate + 2 H+ + NADPH in the cytoplasm. aldehyde dehydrogenase (acetaldehyde, NADP), encoded by ALD6.
- acetaldehyde + H+ + pyruvate -> (R)-acetoin + CO2 in the cytoplasm. pyruvate decarboxylase (acetoin-forming), encoded by PDC6 or PDC1 or PDC5.
- acetaldehyde + H+ + NADH -> ethanol + NAD in the cytoplasm. alcohol dehydrogenase, (acetaldehyde to ethanol), encoded by ADH5 or ADH1.
- acetaldehyde + H2O + NAD -> acetate + 2 H+ + NADH in the cytoplasm. acetaldehyde dehydrogenase, encoded by HFD1 or ALD2 or ALD5 or ALD4. MetaNetX ID curated (PR #220) | KEGG ID curated (PR #220) | model.S(601,851) curated (PR #222)
- ATP + D-fructose -> ADP + D-fructose 6-phosphate + H+ in the cytoplasm. hexokinase (D-fructose:ATP), encoded by NGK1 or HXK1 or HXK2.
- D-glucose 6-phosphate <-> D-fructose 6-phosphate in the cytoplasm. glucose-6-phosphate isomerase, encoded by PGI1. alternative MetaNetX ID MNXR130328 (PR #220)
- ATP + D-glucose -> ADP + D-glucose 6-phosphate + H+ in the cytoplasm. hexokinase (D-glucose:ATP), encoded by NGK1 or GLK1 or HXK1 or HXK2 or EMI2.
- ATP + D-mannose -> ADP + D-mannose 6-phosphate + H+ in the cytoplasm. hexokinase (D-mannose:ATP), encoded by NGK1 or HXK1 or HXK2.
- CoA + NAD + pyruvate -> acetyl-CoA + CO2 + NADH in the cytoplasm. pyruvate dehydrogenase, encoded by PDB1 and PDA1 and LPD1 and PDX1 and LAT1.
- alpha-D-Glucose 6-phosphate <-> beta-D-Glucose 6-phosphate in the cytoplasm. alpha-D-Glucose 6-phosphate ketol-isomerase, encoded by YMR099C. added after new annotation (PR #142)
- ATP + sedoheptulose 7-phosphate -> ADP + H+ + sedoheptulose 1,7-bisphosphate in the cytoplasm. phosphofructokinase (s7p), encoded by PFK1 and PFK2.
- H2O + sedoheptulose 1,7-bisphosphate -> phosphate + sedoheptulose 7-phosphate in the cytoplasm. sedoheptulose bisphosphatase, encoded by SHB17. model.S(610,855) curated (PR #222)

Genes: ADH4, ADH3, ALD6, ALD4, FBA1, GPM1, ERR2, ENO1, ENO2, ERR3, ERR1, PGI1, TDH3, TDH1, TDH2, NGK1, HXK1, HXK2, GLK1, EMI2, PFK1, PFK2, PGK1, YOR283W, PDC6, PDC1, PDC5, PDB1, PDA1, LPD1, PDX1, LAT1, CDC19, PYK2, TPI1, ADH5, ADH1, HFD1, ALD2, ALD5, SHB17, YMR099C

Subsystem: Glycolysis / gluconeogenesis